model_lpl_bit (BioSystemsUM/merlinv4_paper): Membrane bioenergetics
Organism: Lactiplantibacillus plantarum WCFS1
3 reactions and 15 genes.
The model file names no subsystems; reactions are grouped by the subsystem or pathway that their identifiers have in BiGG, VMH, KEGG or MetaCyc, so a group may be only a fragment of its pathway.

1. h_c + nadph_c + ribflv_c → nadp_c + ribflvRD_c (FLVR_1), EC 1.5.1.30, 1.5.1.41
   Riboflavin + H+ + NADPH => NADP+ + Reduced riboflavin  (cytosol)
   Genes: lp_0829

2. 2.0 h_c + 0.5 o2_c + mql7_c ⇌ h2o_c + 2.0 h_e + mqn7_c (CYTB_B2)
   Menaquinol 7 C46H66O2 [cytosol] + 2 H+ [cytosol] + 0.5 O2 [cytosol] => 2 H+ [extracellular space] + Menaquinone 7 C46H64O2 [cytosol] + H2O [cytosol]
   Genes: lp_1128 and lp_2966 and lp_3648 and lp_1129 and lp_3647 and lp_3042 and lp_2394 and lp_3040 and lp_2395 and lp_2893 and lp_1126 and lp_1125 Closed in the default model.

3. h_c + nadh_c + mqn7_c ⇌ nad_c + mql7_c (NADH4)
   H+ + Menaquinone 7 C46H64O2 + NADH => Menaquinol 7 C46H66O2 + NAD+  (cytosol)
   Genes: lp_0313 or lp_1069 Closed in the default model.